One subsystem of Lactobacillus plantarum strain RI-405 (Tjmoutinho/Lactobacillus), a genome-scale metabolic model of Lactiplantibacillus plantarum: 15 reactions and 15 genes.
The model file names no subsystems; reactions are grouped by the subsystem or pathway that their identifiers have in BiGG, VMH, KEGG or MetaCyc, so a group may be only a fragment of its pathway.

- 2-Oxoglutarate + L-histidinol-phosphate <-> L-Glutamate + imidazole acetol-phosphate in the cytosol. 5-Amino-2-oxopentanoate:2-oxoglutarate aminotransferase (EC 2.6.1.9), encoded by 1590_._363_._peg_._2672.
- L-Glutamate + Formamide -> H2O + N-Formimino-L-glutamate in the cytosol. N-Formimino-L-glutamate formiminohydrolase (EC 3.5.3.8), encoded by 1590_._363_._peg_._1041.
- L-Glutamate + 5-Formiminotetrahydrofolate <-> Tetrahydrofolate + N-Formimino-L-glutamate in the cytosol. 5-Formiminotetrahydrofolate:L-glutamate N-formiminotransferase (EC 2.1.2.5), encoded by 1590_._363_._peg_._685.
- ATP + PRPP -> PPi + H+ + Phosphoribosyl-ATP in the cytosol. 1-(5-phospho-D-ribosyl)-ATP:diphosphate phospho-alpha-D-ribosyl-transferase (EC 2.4.2.17), encoded by 1590_._363_._peg_._2681.
- H2O + Phosphoribosyl-ATP -> PPi + 2 H+ + Phosphoribosyl-AMP in the cytosol. Phosphoribosyl-ATP pyrophosphohydrolase (EC 3.6.1.31), encoded by 1590_._363_._peg_._2673 and 1590_._363_._peg_._2674.
- H2O + Phosphoribosyl-AMP <-> phosphoribosylformiminoaicar-phosphate in the cytosol. 1-(5-phospho-D-ribosyl)-AMP 1,6-hydrolase (EC 3.5.4.19), encoded by 1590_._363_._peg_._2673 and 1590_._363_._peg_._2674.
- H+ + phosphoribosylformiminoaicar-phosphate <-> phosphoribulosylformimino-AICAR-phosphate in the cytosol. N-(5'-Phospho-D-ribosylformimino)-5-amino-1- (5''-phospho-D-ribosyl)-4-imidazolecarboxamide ketol-isomerase (EC 5.3.1.16), encoded by 1590_._363_._peg_._2676.
- L-Glutamine + phosphoribulosylformimino-AICAR-phosphate -> L-Glutamate + 2 H+ + D-erythro-imidazol-glycerol-phosphate + AICAR in the cytosol. Imidazole-glycerol-3-phosphate synthase (EC 2.4.2.-, 4.1.3.-, 4.3.2.10), encoded by 1590_._363_._peg_._2675.
- D-erythro-imidazol-glycerol-phosphate -> H2O + imidazole acetol-phosphate in the cytosol. D-erythro-1-(Imidazol-4-yl)glycerol 3-phosphate hydro-lyase (EC 4.2.1.19), encoded by 1590_._363_._peg_._2678 or 1590_._363_._peg_._2597.
- H2O + L-histidinol-phosphate -> Phosphate + L-Histidinol in the cytosol. L-Histidinol-phosphate phosphohydrolase (EC 3.1.3.15), encoded by 1590_._363_._peg_._2682.
- NAD + L-Histidinol <-> NADH + H+ + L-Histidinal in the cytosol. L-Histidinol:NAD+ oxidoreductase (EC 1.1.1.23), encoded by 1590_._363_._peg_._2679 or 1590_._363_._peg_._2679.
- H2O + NAD + L-Histidinal -> NADH + 2 H+ + L-Histidine in the cytosol. L-Histidinal:NAD+ oxidoreductase (EC 1.1.1.23), encoded by 1590_._363_._peg_._2679 or 1590_._363_._peg_._2679.
- H2O + Anserine <-> beta-Alanine + 1-Methylhistidine in the cytosol. beta-Alanyl-N(pai)-methyl-L-histidine hydrolase (EC 3.4.13.20, 3.4.13.5), encoded by 1590_._363_._peg_._2914.
- H2O + N-Formyl-L-aspartate <-> L-Aspartate + Formate in the cytosol. N-Formyl-L-aspartate amidohydrolase (EC 3.5.1.15, 3.5.1.8), encoded by 1590_._363_._peg_._1124.
- H2O + NAD + Imidazole acetaldehyde -> NADH + 2 H+ + 4-Imidazoleacetate in the cytosol. Imidazole acetaldehyde:NAD+ oxidoreductase (EC 1.2.1.3), encoded by 1590_._363_._peg_._101.

Subsystem: Histidine metabolism